Pathway: DNA replication - Mycobacterium tuberculosis EAI5
KEGG pathway mtx03030
Organism: Mycobacterium tuberculosis EAI5 (Prokaryotes > Bacteria > Actinomycetota > Mycobacterium)
Genes are placed on KEGG's reference pathway by orthology. The organism may not use every step.
Class: Genetic Information Processing > Replication and repair

Genes
  M943_11335: hypothetical protein [K02342; EC 2.7.7.7]
  M943_19070: DNA polymerase III subunit epsilon [K02342; EC 2.7.7.7]
  M943_08085: DNA polymerase III subunit alpha [K02337; EC 2.7.7.7]
  M943_19120: DNA polymerase III subunit gamma/tau [K02343; EC 2.7.7.7]
  M943_18710: DNA polymerase III subunit delta' [K02341; EC 2.7.7.7]
  M943_12465: hypothetical protein [K02340; EC 2.7.7.7]
  M943_00010: DNA polymerase III subunit beta [K02338; EC 2.7.7.7]
  M943_00320: DNA helicase [K02314; EC 5.6.2.3]
  M943_12110: DNA primase [K02316; EC 2.7.7.101]
  M943_12805: hypothetical protein [K03111]
  M943_00305: single-stranded DNA-binding protein [K03111]
  M943_11535: RNase H [K22316; EC 3.1.26.4, 3.1.3.73]
  M943_14980: ribonuclease HII [K03470; EC 3.1.26.4]
  M943_08495: DNA polymerase I [K02335; EC 2.7.7.7]
  M943_15545: NAD-dependent DNA ligase LigA [K01972; EC 6.5.1.2]
